Pyrimidine catabolism in Peptostreptococcus russellii Calf135
Subsystem of EMBL GEMs Peptostreptococcus russellii Calf135, a genome-scale metabolic model of Peptostreptococcus russellii Calf135. It holds 3 reactions and 2 genes.
The model file names no subsystems; reactions are grouped by the subsystem or pathway that their identifiers have in BiGG, VMH, KEGG or MetaCyc, so a group may be only a fragment of its pathway.

1. Dihydropyrimidinase (5,6-dihydrouracil), EC 3.5.2.2
   5,6-dihydrouracil + H2O => H+ + N-Carbamoyl-beta-alanine  (cytosol)

2. B-ureidopropionase, EC 3.5.1.6
   2 H+ + H2O + N-Carbamoyl-beta-alanine => Beta-Alanine + CO2 + Ammonium  (cytosol)
   Genes: WP_091976240.1

3. Dihydrouracil dehydrogenase (NADP), EC 1.3.1.2
   5,6-dihydrouracil + NADP+ <=> H+ + NADPH + Uracil  (cytosol)
   Genes: WP_091976121.1

Genes: WP_091976121.1, WP_091976240.1